Glycine, serine, alanine, and threonine metabolism in Escherichia coli EC1856
Subsystem of AGORA2 Escherichia coli EC1856, a genome-scale metabolic model of Escherichia coli EC1856, version 2.01. It holds 21 reactions and 32 genes.

- L-aspartate + ATP → 4-Phospho-L-aspartate + ADP in the cytosol. aspartate kinase, irreversible, encoded by 1005546.3.4848.peg or 1005546.3.4930.peg or 1005546.3.5335.peg.
- L-Aspartate 4-semialdehyde + NADP+ + phosphate ⇌ 4-Phospho-L-aspartate + H+ + NADPH in the cytosol. aspartate-semialdehyde dehydrogenase (EC 1.2.1.11), encoded by 1005546.3.4217_2.peg.
- Choline + NAD+ → betaine aldehyde + H+ + NADH in the cytosol. choline dehydrogenase (EC 1.1.1.-, 1.1.1.1), encoded by ECEC1856_RS23675 or (ECEC1856_RS01035 or ECEC1856_RS16345 or ECEC1856_RS04635 or ECEC1856_RS17620 or ECEC1856_RS23580).
- betaine aldehyde + H2O + NAD+ → glycine betaine + 2 H+ + NADH in the cytosol. betaine-aldehyde dehydrogenase (EC 1.2.1.8), encoded by ECEC1856_RS23670.
- betaine aldehyde + H2O + NADP+ → glycine betaine + 2 H+ + NADPH in the cytosol. betaine-aldehyde dehydrogenase (EC 1.2.1.8), encoded by ECEC1856_RS23670.
- L-homoserine + NAD+ ⇌ L-Aspartate 4-semialdehyde + H+ + NADH in the cytosol. homoserine dehydrogenase (NADH) (EC 1.1.1.3), encoded by 1005546.3.4848_1.peg or 1005546.3.5335_1.peg.
- L-homoserine + NADP+ ⇌ L-Aspartate 4-semialdehyde + H+ + NADPH in the cytosol. homoserine dehydrogenase (NADPH) (EC 1.1.1.3), encoded by 1005546.3.4848.peg or 1005546.3.5335.peg.
- ATP + L-homoserine → ADP + H+ + O-phosphonato-L-homoserine(2-) in the cytosol. homoserine kinase (EC 2.7.1.39), encoded by 1005546.3.5336_6.peg.
- H2O + O-phosphonato-L-homoserine(2-) → phosphate + L-threonine in the cytosol. Threonine Synthase (EC 4.2.3.1), encoded by 1005546.3.5337.peg.
- L-threonine → Acetaldehyde + Glycine in the cytosol. Threonine aldolase, encoded by 1005546.3.997.peg.
- Glycine + H+ + Lipoylprotein → S-Aminomethyldihydrolipoylprotein + CO2 in the cytosol. glycine-cleavage complex (EC 1.4.4.2), encoded by ECEC1856_RS08035.
- S-Aminomethyldihydrolipoylprotein + 5,6,7,8-Tetrahydrofolate → Dihydrolipolprotein + 5,10-Methylenetetrahydrofolate + Ammonium in the cytosol. glycine cleavage complex (EC 2.1.2.10), encoded by (ECEC1856_RS08025 and ECEC1856_RS08030) or (ECEC1856_RS09950 or WP_001028610.1).
- Dihydrolipolprotein + NAD+ → H+ + Lipoylprotein + NADH in the cytosol. glycine-cleavage complex (EC 1.8.1.4), encoded by ECEC1856_RS24785 or (ECEC1856_RS08030 and ECEC1856_RS08035) or (unknown gene and ECEC1856_RS08030 and unknown gene).
- L-serine + 5,6,7,8-Tetrahydrofolate ⇌ Glycine + H2O + 5,10-Methylenetetrahydrofolate in the cytosol. Glycine Hydroxymethyltransferase, Reversible (EC 2.1.2.1), encoded by 1005546.3.3320.peg.
- Acetyl-CoA + Glycine ⇌ L-2-amino-3-oxobutanoic acid + CoA in the cytosol. glycine C-acetyltransferase (EC 2.3.1.29), encoded by 1005546.3.4460_4.peg.
- NAD+ + L-threonine → L-2-amino-3-oxobutanoic acid + H+ + NADH in the cytosol. L-threonine dehydrogenase (EC 1.1.1.103), encoded by 1005546.3.4459.peg.
- L-threonine → 2-Oxobutanoate + Ammonium in the cytosol. L-Threonine Deaminase (EC 4.3.1.19), encoded by 1005546.3.3920_2.peg or 1005546.3.4668_3.peg.
- H2O + H+ + O-Carbamoyl-L-serine ⇌ CO2 + 2 Ammonium + Pyruvate in the cytosol. O-carbamoyl-L-serine ammonia-lyase (decarboxylating; pyruvate-forming), encoded by WP_000626399.1.
- 3-phosphonatooxypyruvate(3-) + L-glutamate → 2-Oxoglutarate + O-Phospho-L-serine in the cytosol. Phosphoserine Transaminase (EC 2.6.1.52), encoded by 1005546.3.1034_2.peg.
- H2O + O-Phospho-L-serine → phosphate + L-serine in the cytosol. Phosphoserine Phosphatase (L-Serine) (EC 3.1.3.3), encoded by 1005546.3.5318_4.peg.
- D-serine → Ammonium + Pyruvate in the cytosol. d_Serine deaminase (EC 4.3.1.18), encoded by WP_000426437.1 or ECEC1856_RS10555.